1897036.0 (lanl/friendlyNets): Nicotinate and nicotinamide metabolism
Organism: Firmicutes bacterium CAG:65_45_313
10 reactions and 7 genes.
The model file names no subsystems; reactions are grouped by the subsystem or pathway that their identifiers have in BiGG, VMH, KEGG or MetaCyc, so a group may be only a fragment of its pathway.

1. N-Ribosylnicotinamide:orthophosphate ribosyltransferase (rxn01646_c0), EC 2.4.2.1
   N-Ribosylnicotinamide + Phosphate <-> Nicotinamide + H+ + Ribose 1-phosphate  (cytosol)
   Genes: OLA50607.1

2. Nicotinate D-ribonucleoside:orthophosphate ribosyltransferase (rxn01647_c0), EC 2.4.2.1
   Phosphate + Nicotinate D-ribonucleoside <-> Niacin + H+ + Ribose 1-phosphate  (cytosol)
   Genes: OLA50607.1

3. Nicotinate D-ribonucleotide:diphosphate phosphoribosyltransferase (rxn01265_c0), EC 2.4.2.11
   PRPP + Niacin -> PPi + Nicotinate ribonucleotide  (cytosol)

4. Nicotinate D-ribonucleotide phosphohydrolase (rxn02400_c0), EC 3.1.3.5
   Nicotinate ribonucleotide + H2O -> Nicotinate D-ribonucleoside + Phosphate  (cytosol)
   Genes: OLA49501.1

5. Nicotinamide-D-ribonucleotide amidohydrolase (rxn01669_c0), EC 3.5.1.42
   Nicotinamide ribonucleotide + H2O <-> NH3 + Nicotinate ribonucleotide  (cytosol)
   Genes: OLA51302.1

6. ATP:nicotinamide-nucleotide adenylyltransferase (rxn02155_c0), EC 2.7.7.1, 2.7.7.18
   ATP + Nicotinate ribonucleotide <-> Deamido-NAD + PPi  (cytosol)
   Genes: OLA56115.1

7. deamido-NAD+:ammonia ligase (AMP-forming) (rxn00138_c0), EC 6.3.1.5, 6.3.5.1
   ATP + NH3 + Deamido-NAD -> NAD + PPi + AMP + 2 H+  (cytosol)
   Genes: OLA56388.1

8. NAD+ phosphohydrolase (rxn00076_c0), EC 3.6.1.22, 3.6.1.9
   H2O + NAD -> AMP + 2 H+ + Nicotinamide ribonucleotide  (cytosol)
   Genes: OLA52502.1

9. ATP:nicotinamide-nucleotide adenylyltransferase (rxn00105_c0), EC 2.7.7.1, 2.7.7.18
   ATP + Nicotinamide ribonucleotide -> NAD + PPi  (cytosol)
   Genes: OLA56115.1

10. ATP:NAD+ 2'-phosphotransferase (rxn00077_c0), EC 2.7.1.23
   ATP + NAD -> NADP + ADP + H+  (cytosol)
   Genes: OLA55378.1

Genes: OLA49501.1, OLA51302.1, OLA56115.1, OLA50607.1, OLA52502.1, OLA55378.1, OLA56388.1